Nicotinate and nicotinamide metabolism in Latilactobacillus sakei subsp. sakei LS25
Subsystem of Lactobacillus sakei subsp. sakei LS25 (Tjmoutinho/Lactobacillus), a genome-scale metabolic model of Latilactobacillus sakei subsp. sakei LS25. It holds 10 reactions and 8 genes.
The model file names no subsystems; reactions are grouped by the subsystem or pathway that their identifiers have in BiGG, VMH, KEGG or MetaCyc, so a group may be only a fragment of its pathway.

- Phosphate + N-Ribosylnicotinamide <-> H+ + Nicotinamide + Ribose 1-phosphate in the cytosol. N-Ribosylnicotinamide:orthophosphate ribosyltransferase (EC 2.4.2.1), encoded by 1285582_._4_._peg_._859.
- H2O + Nicotinamide -> NH3 + Niacin in the cytosol. Nicotinamide amidohydrolase (EC 3.5.1.19, 3.5.1.4), encoded by 1285582_._4_._peg_._1817.
- Phosphate + Nicotinate D-ribonucleoside <-> H+ + Niacin + Ribose 1-phosphate in the cytosol. Nicotinate D-ribonucleoside:orthophosphate ribosyltransferase (EC 2.4.2.1), encoded by 1285582_._4_._peg_._859.
- PPi + Nicotinate ribonucleotide <-> PRPP + Niacin in the cytosol. Nicotinate D-ribonucleotide:diphosphate phosphoribosyltransferase (EC 2.4.2.11), encoded by 1285582_._4_._peg_._1618.
- H+ + PRPP + Quinolinate -> CO2 + PPi + Nicotinate ribonucleotide in the cytosol. Nicotinate-nucleotide:pyrophosphate phosphoribosyltransferase (carboxylating) (EC 2.4.2.19), encoded by 1285582_._4_._peg_._1605.
- ATP + Nicotinate ribonucleotide <-> PPi + Deamido-NAD in the cytosol. ATP:nicotinamide-nucleotide adenylyltransferase (EC 2.7.7.1, 2.7.7.18), encoded by 1285582_._4_._peg_._1431 or 1285582_._4_._peg_._1431.
- ATP + NH3 + Deamido-NAD -> NAD + PPi + AMP + 2 H+ in the cytosol. deamido-NAD+:ammonia ligase (AMP-forming) (EC 6.3.1.5, 6.3.5.1), encoded by 1285582_._4_._peg_._1617.
- ATP + N-Ribosylnicotinamide <-> ADP + H+ + Nicotinamide ribonucleotide in the cytosol. ATP:N-ribosylnicotinamide 5'-phosphotransferase (EC 2.7.1.22), encoded by 1285582_._4_._peg_._1282.
- ATP + Nicotinamide ribonucleotide <-> NAD + PPi in the cytosol. ATP:nicotinamide-nucleotide adenylyltransferase (EC 2.7.7.1, 2.7.7.18), encoded by 1285582_._4_._peg_._1431.
- ATP + NAD <-> NADP + ADP + H+ in the cytosol. ATP:NAD+ 2'-phosphotransferase (EC 2.7.1.23), encoded by 1285582_._4_._peg_._1482.

Genes: 1285582_._4_._peg_._1605, 1285582_._4_._peg_._1817, 1285582_._4_._peg_._1431, 1285582_._4_._peg_._859, 1285582_._4_._peg_._1618, 1285582_._4_._peg_._1282, 1285582_._4_._peg_._1482, 1285582_._4_._peg_._1617